Pentose and glucuronate interconversions in Streptococcus pneumoniae (strain JJA)
Subsystem of Path2Models BMID000000140456, a genome-scale metabolic model of Streptococcus pneumoniae (strain JJA). It holds 9 reactions and 14 genes.
The model assigns no subsystems; reactions are grouped by the KEGG pathway of their KEGG reaction, so a group may be only a fragment of its pathway. Arrows are two-way because the pipeline did not curate directions.

1. D-Ribulose-5-phosphate 3-epimerase (MNXR4653_i), EC 5.1.3.1
   D-xylulose 5-phosphate(2-) <=> D-ribulose 5-phosphate(2-)  (intracellular)
   Genes: SPJ_1975 or MetaCyc_GI12_1940_MONOMER

2. D-Ribitol-5-phosphate:NAD+ 2-oxidoreductase (MNXR14841_i), EC 1.1.1.137
   H(+) + NADH(2-) + D-ribulose 5-phosphate(2-) <=> D-ribitol 5-phosphate(2-) + NAD(+)  (intracellular)
   Genes: SPJ_1184

3. D-Ribitol-5-phosphate:NADP+ 2-oxidoreductase (MNXR6842_i), EC 1.1.1.137
   H(+) + D-ribulose 5-phosphate(2-) + NADPH <=> D-ribitol 5-phosphate(2-) + NADP(+)  (intracellular)
   Genes: SPJ_1184

4. UDP-glucose:NAD+ 6-oxidoreductase (MNXR24865_i), EC 1.1.1.22
   H2O + UDP-D-glucose(2-) + 2 NAD(+) <=> 3 H(+) + 2 NADH(2-) + UDP-alpha-D-glucuronate(3-)  (intracellular)
   Genes: SPJ_0170 or MetaCyc_GI12_165_MONOMER

5. 3-dehydro-L-gulonate-6-phosphate carboxy-lyase (MNXR3177_i), EC 4.1.1.85
   H(+) + 3-dehydro-L-gulonate 6-phosphate <=> L-xylulose 5-phosphate(2-) + CO(2)  (intracellular)
   Genes: SPJ_2041 or MetaCyc_GI12_2006_MONOMER

6. L-ribulose-5-phosphate 3-epimerase (MNXR5347_i), EC 5.-.-.-, 5.1.3.1, 5.1.3.22
   L-xylulose 5-phosphate(2-) <=> L-ribulose 5-phosphate(2-)  (intracellular)
   Genes: SPJ_2040 or MetaCyc_GI12_2005_MONOMER

7. L-ribulose-5-phosphate 4-epimerase (MNXR4588_i), EC 5.1.3.4
   D-xylulose 5-phosphate(2-) <=> L-ribulose 5-phosphate(2-)  (intracellular)
   Genes: SPJ_2039 or MetaCyc_GI12_2004_MONOMER

8. UTP:alpha-D-glucose-1-phosphate uridylyltransferase (MNXR37123_i), EC 2.7.7.9
   H(+) + diphosphate(3-) + UDP-D-glucose(2-) <=> H(+) + UTP (3-) + alpha-D-glucose 1-phosphate(2-)  (intracellular)
   Genes: SPJ_2113 or MetaCyc_GI12_2078_MONOMER

9. ATP:L-xylulose 1-phosphotransferase (MNXR59298_i), EC 2.7.1.5
   ATP + L-Xylulose <=> ADP + L-Xylulose 1-phosphate  (intracellular)
   Genes: SPJ_2193

Genes: SPJ_1975, MetaCyc_GI12_1940_MONOMER, SPJ_2041, MetaCyc_GI12_2006_MONOMER, SPJ_2039, MetaCyc_GI12_2004_MONOMER, SPJ_1184, SPJ_2040, MetaCyc_GI12_2005_MONOMER, SPJ_2113, MetaCyc_GI12_2078_MONOMER, SPJ_0170, MetaCyc_GI12_165_MONOMER, SPJ_2193